Gut microbiome atlas model msp_0350: Aminoacyl-tRNA biosynthesis
Organism: Fournierella massiliensis (metagenomic species pangenome msp_0350)
18 reactions.
The model file names no subsystems; reactions are grouped by the subsystem or pathway that their identifiers have in BiGG, VMH, KEGG or MetaCyc, so a group may be only a fragment of its pathway.

1. L-Tyrosine:tRNA(Tyr) ligase (AMP-forming), EC 6.1.1.1
   ATP + H+ + L-Tyrosine + tRNA(Tyr) -> PPi + AMP + L-Tyrosyl-tRNA(Tyr)  (cytosol)

2. L-Alanine:tRNA(Ala) ligase (AMP-forming), EC 6.1.1.7
   ATP + L-Alanine + H+ + tRNA(Ala) -> PPi + AMP + L-Alanyl-tRNA  (cytosol)

3. L-Arginine:tRNA(Arg) ligase (AMP-forming), EC 6.1.1.19
   ATP + L-Arginine + H+ + tRNA(Arg) -> PPi + AMP + L-Arginyl-tRNA  (cytosol)

4. L-Asparagine:tRNA(Asn) ligase (AMP-forming), EC 6.1.1.22
   ATP + H+ + L-Asparagine + tRNA(Asn) -> PPi + AMP + Asn-tRNA(Asn)  (cytosol)

5. L-Cysteine:tRNA(Cys) ligase (AMP-forming), EC 6.1.1.16
   ATP + H+ + L-Cysteine + tRNA(Cys) -> PPi + AMP + L-Cysteinyl-tRNA(Cys)  (cytosol)

6. L-Glutamine:tRNA(Gln) ligase (AMP-forming), EC 6.1.1.18
   ATP + L-Glutamine + H+ + tRNA(Gln) -> PPi + AMP + Gln-tRNA(Gln)  (cytosol)

7. Glycine:tRNA(Gly) ligase (AMP-forming), EC 6.1.1.14
   ATP + Glycine + H+ + tRNA(Gly) -> PPi + AMP + Glycyl-tRNA(Gly)  (cytosol)

8. L-Histidine:tRNA(His) ligase (AMP-forming), EC 6.1.1.21
   ATP + H+ + L-Histidine + tRNA(His) -> PPi + AMP + L-Histidyl-tRNA(His)  (cytosol)

9. L-Isoleucine:tRNA(Ile) ligase (AMP-forming), EC 6.1.1.5
   ATP + H+ + L-Isoleucine + tRNA(Ile) -> PPi + AMP + L-Isoleucyl-tRNA(Ile)  (cytosol)

10. L-Leucine:tRNA(Leu) ligase (AMP-forming), EC 6.1.1.4
   ATP + H+ + L-Leucine + tRNA(Leu) -> PPi + AMP + L-Leucyl-tRNA  (cytosol)

11. L-Methionine:tRNAMet ligase (AMP-forming), EC 6.1.1.10
   ATP + L-Methionine + H+ + tRNA(Met) -> PPi + AMP + L-Methionyl-tRNA  (cytosol)

12. L-Phenylalanine:tRNA(Ala) ligase (AMP-forming), EC 6.1.1.20
   ATP + L-Phenylalanine + H+ + tRNA(Phe) -> PPi + AMP + L-Phenylalanyl-tRNA(Phe)  (cytosol)

13. L-Proline:tRNA(Pro) ligase (AMP-forming), EC 6.1.1.15
   ATP + H+ + L-Proline + tRNA(Pro) -> PPi + AMP + L-Prolyl-tRNA(Pro)  (cytosol)

14. L-Serine:tRNA(Ser) ligase (AMP-forming), EC 6.1.1.11
   ATP + L-Serine + tRNA(Ser) -> PPi + AMP + L-Seryl-tRNA(Ser)  (cytosol)

15. L-Threonine:tRNA(Thr) ligase (AMP-forming), EC 6.1.1.3
   ATP + L-Threonine + tRNA(Thr) -> PPi + AMP + L-Threonyl-tRNA(Thr)  (cytosol)

16. L-Tryptophan -tRNA(Trp) ligase (AMP-forming), EC 6.1.1.2
   ATP + L-Tryptophan + H+ + tRNA(Trp) -> PPi + AMP + L-Tryptophanyl-tRNA(Trp)  (cytosol)

17. L-Valine:tRNAVal ligase (AMP-forming), EC 6.1.1.9
   ATP + H+ + L-Valine + tRNA(Val) -> PPi + AMP + L-Valyl-tRNA(Val)  (cytosol)

18. L-Aspartate:tRNA(Asp) ligase (AMP-forming), EC 6.1.1.12, 6.1.1.23
   ATP + L-Aspartate + H+ + tRNA(Asp) -> PPi + AMP + L-Aspartyl-tRNA(Asp)  (cytosol)